# Benzoate degradation - Corynebacterium glutamicum ATCC 21831
KEGG pathway cgj00362
Organism: Corynebacterium glutamicum ATCC 21831 (Prokaryotes > Bacteria > Actinomycetota > Corynebacterium)
Derived from the reference map by orthology, which does not show that the pathway is active here.
Class: Metabolism > Xenobiotics biodegradation and metabolism

Catechol ortho-cleavage, catechol => 3-oxoadipate (module M00568, complete in this genome):
1) Catechol => cis,cis-Muconate. Catechol + Oxygen <=> cis,cis-Muconate (R00817, EC 1.13.11.1). Catalysed by catechol 1,2-dioxygenase: AR0_11505.
2) cis,cis-Muconate <=> (S)-5-Oxo-2,5-dihydrofuran-2-acetate (R06989, EC 5.5.1.1). Catalysed by muconate cycloisomerase: AR0_11500.
3) (S)-5-Oxo-2,5-dihydrofuran-2-acetate <=> 2-Oxo-2,3-dihydrofuran-5-acetate (R06990, EC 5.3.3.4). Catalysed by muconolactone D-isomerase: AR0_11495.
4) 2-Oxo-2,3-dihydrofuran-5-acetate => 3-Oxoadipate. 2-Oxo-2,3-dihydrofuran-5-acetate + H2O <=> 3-Oxoadipate (R02991, EC 3.1.1.24). Catalysed by 3-oxoadipate enol-lactonase: AR0_11460.

Further reactions:
* Cyclohexane-1-carboxylate => trans-4-Hydroxycyclohexanecarboxylate. Cyclohexane-1-carboxylate + 2 Reduced ferredoxin + Oxygen + 2 H+ <=> trans-4-Hydroxycyclohexanecarboxylate + 2 Oxidized ferredoxin + H2O (R13327, EC 1.14.15.40). Catalysed by 3-phenylpropionate/trans-cinnamate dioxygenase ferredoxin reductase component: AR0_03360, AR0_13135; ferredoxin, 2Fe-2S: AR0_03365.
* Catechol => 2-Hydroxymuconate semialdehyde. Catechol + Oxygen <=> 2-Hydroxymuconate semialdehyde (R00816, EC 1.13.11.2). Catalysed by catechol 2,3-dioxygenase: AR0_09850.
* Benzene-1,2,4-triol => 3-Hydroxy-cis,cis-muconate. Benzene-1,2,4-triol + Oxygen <=> 3-Hydroxy-cis,cis-muconate (R04061, EC 1.13.11.37). Catalysed by hydroxyquinol 1,2-dioxygenase: AR0_14800.
* 2-Maleylacetate => 3-Oxoadipate. 3-Oxoadipate + NAD+ <=> 2-Maleylacetate + NADH + H+ (R02988, EC 1.3.1.32). Catalysed by maleylacetate reductase: AR0_14805.
* 2-Maleylacetate => 3-Oxoadipate. 3-Oxoadipate + NADP+ <=> 2-Maleylacetate + NADPH + H+ (R02989, EC 1.3.1.32). Catalysed by maleylacetate reductase: AR0_14805.
* 3,4-Dihydroxybenzoate => 3-Carboxy-cis,cis-muconate. 3,4-Dihydroxybenzoate + Oxygen <=> 3-Carboxy-cis,cis-muconate (R01631, EC 1.13.11.3). Catalysed by protocatechuate 3,4-dioxygenase, alpha subunit: AR0_11480; protocatechuate 3,4-dioxygenase, beta subunit: AR0_11485.
* 3-Carboxy-cis,cis-muconate => 2-Carboxy-2,5-dihydro-5-oxofuran-2-acetate. 2-Carboxy-2,5-dihydro-5-oxofuran-2-acetate <=> 3-Carboxy-cis,cis-muconate (R03307, EC 5.5.1.2). Catalysed by 3-carboxy-cis,cis-muconate cycloisomerase: AR0_09660, AR0_11475.
* 2-Carboxy-2,5-dihydro-5-oxofuran-2-acetate <=> 2-Oxo-2,3-dihydrofuran-5-acetate. 2-Carboxy-2,5-dihydro-5-oxofuran-2-acetate <=> 2-Oxo-2,3-dihydrofuran-5-acetate + CO2 (R03470, EC 4.1.1.44). Catalysed by 4-carboxymuconolactone decarboxylase: AR0_05745, AR0_11470.
* 4-Hydroxybenzoate <=> 3,4-Dihydroxybenzoate. 4-Hydroxybenzoate + Oxygen + NADPH + H+ <=> 3,4-Dihydroxybenzoate + NADP+ + H2O (R01298, EC 1.14.13.2). Catalysed by p-hydroxybenzoate 3-monooxygenase: AR0_05885.
* Glutaryl-CoA => Crotonoyl-CoA. Glutaryl-CoA + Electron-transferring flavoprotein <=> Crotonoyl-CoA + Reduced electron-transferring flavoprotein + CO2 (R02488, EC 1.3.8.6). Catalysed by glutaryl-CoA dehydrogenase: AR0_01740.
* (S)-3-Hydroxybutanoyl-CoA => Acetoacetyl-CoA. (S)-3-Hydroxybutanoyl-CoA + NADP+ <=> Acetoacetyl-CoA + NADPH + H+ (R01976, EC 1.1.1.157). Catalysed by 3-hydroxybutyryl-CoA dehydrogenase: AR0_03330.
* Acetoacetyl-CoA => Acetyl-CoA. 2 Acetyl-CoA <=> CoA + Acetoacetyl-CoA (R00238, EC 2.3.1.9). Catalysed by acetyl-CoA C-acetyltransferase: AR0_06325, AR0_11455.
* 3-Hydroxybenzoate => 2,5-Dihydroxybenzoate. 3-Hydroxybenzoate + Oxygen + NADH + H+ <=> 2,5-Dihydroxybenzoate + NAD+ + H2O (R02589, EC 1.14.13.24). Catalysed by 3-hydroxybenzoate 6-monooxygenase: AR0_14655.
* 3-Sulfocatechol => 2-Hydroxymuconate. 3-Sulfocatechol + Oxygen + H2O <=> 2-Hydroxymuconate + Sulfite (R07795, EC 1.13.11.2). Catalysed by catechol 2,3-dioxygenase: AR0_09850.
* Benzoate => (1R,6S)-1,6-Dihydroxycyclohexa-2,4-diene-1-carboxylate. Benzoate + NADH + H+ + Oxygen <=> (1R,6S)-1,6-Dihydroxycyclohexa-2,4-diene-1-carboxylate + NAD+ (R05621, EC 1.14.12.10). Catalysed by benzoate/toluate 1,2-dioxygenase subunit alpha: AR0_11510; benzoate/toluate 1,2-dioxygenase subunit beta: AR0_11515; benzoate/toluate 1,2-dioxygenase reductase component: AR0_11520.
* (1R,6S)-1,6-Dihydroxycyclohexa-2,4-diene-1-carboxylate => Catechol. (1R,6S)-1,6-Dihydroxycyclohexa-2,4-diene-1-carboxylate + NAD+ <=> Catechol + NADH + CO2 + H+ (R00813, EC 1.3.1.25). Catalysed by dihydroxycyclohexadiene carboxylate dehydrogenase: benD (AR0_11525).
* Benzoate => (1R,6S)-1,6-Dihydroxycyclohexa-2,4-diene-1-carboxylate. Benzoate + NADPH + H+ + Oxygen <=> (1R,6S)-1,6-Dihydroxycyclohexa-2,4-diene-1-carboxylate + NADP+ (R05622, EC 1.14.12.10). Catalysed by benzoate/toluate 1,2-dioxygenase subunit alpha: AR0_11510; benzoate/toluate 1,2-dioxygenase subunit beta: AR0_11515; benzoate/toluate 1,2-dioxygenase reductase component: AR0_11520.

Modules complete in this genome:
* Benzoate degradation, benzoate => catechol / methylbenzoate => methylcatechol (M00551)
* Catechol ortho-cleavage, catechol => 3-oxoadipate (M00568)
